RA3 (SystemsBioinformatics/pub-data): Glycolysis / Gluconeogenesis
Organism: Pseudomonas putida KT2440
25 reactions and 58 genes.

reaction | equation | compartment | EC | gene rule | PMID
R00200: ATP:pyruvate 2-O-phosphotransferase | ATP + Pyruvate <-> ADP + Phosphoenolpyruvate | system | 2.7.1.40 | PP_1362 or PP_4301 | -
R00658: 2-phospho-D-glycerate hydro-lyase (phosphoenolpyruvate-forming) | 2-Phospho-D-glycerate <-> H2O + Phosphoenolpyruvate | system | 4.2.1.11 | PP_1612 | -
R00754: ethanol:NAD+ oxidoreductase | NAD+ + Ethanol <-> NADH + H+ + Acetaldehyde | system | 1.1.1.1, 1.1.1.71 | PP_1616 or PP_3839 or PP_5210 or PP_4760 or PP_2988 or PP_2962 or PP_0072 or PP_2803 or PP_2682 or PP_2049 or PP_2426 | -
R00710: Acetaldehyde:NAD+ oxidoreductase | H2O + NAD+ + Acetaldehyde <-> NADH + Acetate + H+ | system | 1.2.1.3, 1.2.1.5 | PP_2487 or PP_3646 or PP_1948 or PP_5372 or PP_2694 or PP_5120 or PP_5258 | -
R00229: Acetate:CoA ligase (ADP-forming) | ATP + CoA + Acetate <-> ADP + Orthophosphate + Acetyl-CoA | system | 6.2.1.13 | PP_3724 | -
R00235: Acetate:CoA ligase (AMP-forming) | ATP + CoA + Acetate <-> Diphosphate + AMP + Acetyl-CoA | system | 6.2.1.1 | PP_4702 or PP_4487 or PP_2213 | -
R02569: acetyl-CoA:enzyme N6-(dihydrolipoyl)lysine S-acetyltransferase | Acetyl-CoA + Enzyme N6-(dihydrolipoyl)lysine <-> CoA + [Dihydrolipoyllysine-residue acetyltransferase] S-acetyldihydrolipoyllysine | system | 2.3.1.12 | PP_0338 or PP_4403 | -
R03270: 2-(alpha-Hydroxyethyl)thiamine diphosphate:lipoamide | 2-(alpha-Hydroxyethyl)thiamine diphosphate + Enzyme N6-(lipoyl)lysine <-> Thiamin diphosphate + [Dihydrolipoyllysine-residue acetyltransferase] S-acetyldihydrolipoyllysine | system | 1.2.4.1 | PP_0555 or PP_0554 or PP_0339 | -
R00014: pyruvate:thiamin diphosphate acetaldehydetransferase (decarboxylating) | Pyruvate + Thiamin diphosphate <-> CO2 + 2-(alpha-Hydroxyethyl)thiamine diphosphate | system | 1.2.4.1, 2.2.1.6, 4.1.1.1 | PP_4680 or PP_1157 or PP_3365 or PP_0555 or PP_0554 or PP_0339 or PP_4679 | -
R00711: Acetaldehyde:NADP+ oxidoreductase | H2O + NADP+ + Acetaldehyde <-> NADPH + Acetate + H+ | system | 1.2.1.4, 1.2.1.5, 1.2.1.- | PP_0545 or PP_2680 | -
R05198: ethanol:cytochrome c oxidoreductase | 2 Ferricytochrome c + Ethanol <-> 2 H+ + Acetaldehyde + 2 Ferrocytochrome c | system | 1.1.2.8 | PP_2679 or PP_2674 | -
R00959: alpha-D-Glucose 1-phosphate 1,6-phosphomutase | D-Glucose 1-phosphate <-> alpha-D-Glucose 6-phosphate | system | 5.4.2.2, 5.4.2.5 | PP_3578 or PP_1777 or PP_5288 | -
R01786: ATP:alpha-D-glucose 6-phosphotransferase | ATP + alpha-D-Glucose <-> ADP + alpha-D-Glucose 6-phosphate | system | 2.7.1.1, 2.7.1.2 | PP_1011 | -
R02739: alpha-D-Glucose 6-phosphate ketol-isomerase | alpha-D-Glucose 6-phosphate <-> beta-D-Glucose 6-phosphate | system | 5.1.3.15, 5.3.1.9 | PP_5332 or PP_4701 or PP_1808 | -
R01600: ATP:beta-D-glucose 6-phosphotransferase | ATP + beta-D-Glucose <-> ADP + beta-D-Glucose 6-phosphate | system | 2.7.1.1, 2.7.1.2 | PP_1011 | -
R03321: beta-D-Glucose 6-phosphate ketol-isomerase | beta-D-Glucose 6-phosphate <-> beta-D-Fructose 6-phosphate | system | 5.3.1.9 | PP_4701 or PP_1808 | -
R02740: alpha-D-Glucose 6-phosphate ketol-isomerase | alpha-D-Glucose 6-phosphate <-> beta-D-Fructose 6-phosphate | system | 5.3.1.9 | PP_4701 or PP_1808 | -
R04780: beta-D-Fructose 1,6-bisphosphate 1-phosphohydrolase | H2O + beta-D-Fructose 1,6-bisphosphate <-> Orthophosphate + beta-D-Fructose 6-phosphate | system | 3.1.3.11 | PP_5040 | -
R01070: beta-D-fructose-1,6-bisphosphate D-glyceraldehyde-3-phosphate-lyase (glycerone-phosphate-forming) | beta-D-Fructose 1,6-bisphosphate <-> Glycerone phosphate + D-Glyceraldehyde 3-phosphate | system | 4.1.2.13 | PP_4960 | -
R01015: D-glyceraldehyde-3-phosphate aldose-ketose-isomerase | D-Glyceraldehyde 3-phosphate <-> Glycerone phosphate | system | 5.3.1.1 | PP_4715 | -
R01058: D-glyceraldehyde 3-phosphate:NADP+ oxidoreductase | H2O + NADP+ + D-Glyceraldehyde 3-phosphate <-> NADPH + H+ + 3-Phospho-D-glycerate | system | 1.2.1.9, 1.2.1.90 | PP_0665 or PP_3443 | -
R01512: ATP:3-phospho-D-glycerate 1-phosphotransferase | ATP + 3-Phospho-D-glycerate <-> ADP + 3-Phospho-D-glyceroyl phosphate | system | 2.7.2.3 | PP_4963 | -
R01061: D-glyceraldehyde-3-phosphate:NAD+ oxidoreductase (phosphorylating) | NAD+ + Orthophosphate + D-Glyceraldehyde 3-phosphate <-> NADH + H+ + 3-Phospho-D-glyceroyl phosphate | system | 1.2.1.12, 1.2.1.59 | PP_1009 or PP_2149 | -
R01518: D-phosphoglycerate 2,3-phosphomutase | 2-Phospho-D-glycerate <-> 3-Phospho-D-glycerate | system | 5.4.2.11, 5.4.2.12 | PP_5056 | -
R07618: enzyme N6-(dihydrolipoyl)lysine:NAD+ oxidoreductase | NAD+ + Enzyme N6-(dihydrolipoyl)lysine <-> NADH + H+ + Enzyme N6-(lipoyl)lysine | system | 1.8.1.4 | PP_2151 or PP_4187 or PP_5366 or PP_4404 | -